AGORA2 Escherichia coli H263: Propanoate metabolism
Organism: Escherichia coli H263
16 reactions and 32 genes.

- 2-Hydroxybutyrate + NAD+ <=> 2-Oxobutanoate + H+ + NADH in the cytosol. 2-Hydroxybutyrate:NAD+ Oxidoreductase (EC 1.1.1.27), encoded by ERLG_RS05715.
- 2-Oxobutanoate + CoA => Formate + Propanoyl-CoA in the cytosol. 2-Oxobutanoate formate lyase (EC 2.3.1.54), encoded by (ERLG_RS03185 or ERLG_RS18995 or ERLG_RS21425) or ERLG_RS18995.
- H2O + Oxaloacetate + Propanoyl-CoA => 2-methylcitrate(3-) + CoA + H+ in the cytosol. 2-Methylcitrate Synthase (EC 2.3.3.5), encoded by (WP_001285893.1 or ERLG_RS23490) or ERLG_RS03310.
- 2-methylcitrate(3-) => (Z)-but-2-ene-1,2,3-tricarboxylate + H2O in the cytosol. 2-methylcitrate dehydratase (EC 4.2.1.79), encoded by ERLG_RS23485 or WP_001275885.1.
- (Z)-but-2-ene-1,2,3-tricarboxylate + H2O => (2S,3R)-3-hydroxybutane-1,2,3-tricarboxylate in the cytosol. 2-methylisocitrate dehydratase (EC 4.2.1.99), no gene assigned.
- (2S,3R)-3-hydroxybutane-1,2,3-tricarboxylate <=> Pyruvate + Succinate in the cytosol. methylisocitrate lyase (EC 4.1.3.30), encoded by ERLG_RS23495 or WP_000052170.1.
- Malonyl-CoA + Pyruvate <=> Acetyl-CoA + Oxaloacetate in the cytosol. Malonyl CoA pyruvate carboxytransferase, encoded by ERLG_RS08430.
- (S)-methylmalonyl-CoA(5-) + Pyruvate <=> Oxaloacetate + Propanoyl-CoA in the cytosol. S 2 Methyl 3 oxopropanoyl CoA pyruvate carboxyltransferase, encoded by ERLG_RS08430.
- choloyl-CoA(4-) + Propanoyl-CoA <=> 3alpha,7alpha,12alpha-trihydroxy-24-oxo-5beta-cholestan-26-oyl-CoA(4-) + CoA in the cytosol. Propanoyl-CoA:acetyl-CoA C-acyltransferase, encoded by ERLG_RS23465 or WP_001350624.1.
- phosphate + Propanoyl-CoA => CoA + Propanoyl phosphate in the cytosol. Phosphate acetyltransferase (EC 2.3.1.8), encoded by WP_000086707.1 or WP_000584522.1 or ERLG_RS10535.
- ADP + Propanoyl phosphate <=> ATP + Propionate in the cytosol. Propionate kinase (EC 2.7.2.1), encoded by (ERLG_RS10540 or ERLG_RS19000 or ERLG_RS09170 or WP_000095707.1) or (ERLG_RS19000 or ERLG_RS09170 or WP_001298325.1) or (ERLG_RS19000 or ERLG_RS09170 or WP_001298325.1).
- ATP + CoA + Propionate => ADP + phosphate + Propanoyl-CoA in the cytosol. Acetate Coenzyme A Ligase (ADP-Forming) (EC 6.2.1.13), encoded by (ERLG_RS03690 or WP_000078225.1) and (ERLG_RS23480 or WP_000010273.1).
- ATP + CoA + Propionate => AMP + Propanoyl-CoA + Diphosphate in the cytosol. Acetyl Coenzyme A Synthase (Propionate) (EC 6.2.1.17), encoded by WP_000010273.1 or ERLG_RS23480.
- 3-hydroxypropionate + NAD+ <=> H+ + 3-oxopropanoate + NADH in the cytosol. 3-Hydroxypropionate Dehydrogenase (EC 1.1.1.59), encoded by ERLG_RS14365.
- CoA + 3-oxopropanoate + NADP+ <=> H+ + Malonyl-CoA + NADPH in the cytosol. 3-Oxopropanoate:NADP+ oxidoreductase (decarboxylating, CoA-acetylating), encoded by WP_001289178.1 or ERLG_RS04845 or WP_000799949.1.
- Acetoacetate + ATP + CoA => Acetoacetyl-CoA + AMP + Diphosphate in the cytosol. Acetoacetyl Coenzyme A:Acetate Coa-Transferase (EC 6.2.1.16), encoded by unknown gene and (WP_001295492.1 or ERLG_RS13260).